Cardiolipin Biosynthesis CL(16:1(9Z)/18:0/20:4(5Z,8Z,11Z,14Z)/20:2(11Z,14Z)) (SMP0209957)

Organism: Homo sapiens
Category: Metabolite Pathway / Metabolic

Description:
Cardiolipin (CL) is an important component of the inner mitochondrial membrane where it constitutes about 20% of the total lipid composition. It is essential for the optimal function of numerous enzymes that are involved in mitochondrial energy metabolism (Wikipedia). Cardiolipin biosynthesis occurs mainly in the mitochondria, but there also exists an alternative synthesis route for CDP-diacylglycerol that takes place in the endoplasmic reticulum. This second route may supplement this pathway. All membrane-localized enzymes are coloured dark green in the image. First, dihydroxyacetone phosphate (or glycerone phosphate) from glycolysis is used by the cytosolic enzyme glycerol-3-phosphate dehydrogenase [NAD(+)] to synthesize sn-glycerol 3-phosphate. Second, the mitochondrial outer membrane enzyme glycerol-3-phosphate acyltransferase esterifies an acyl-group to the sn-1 position of sn-glycerol 3-phosphate to form 1-acyl-sn-glycerol 3-phosphate (lysophosphatidic acid or LPA). Third, the enzyme 1-acyl-sn-glycerol-3-phosphate acyltransferase converts LPA into phosphatidic acid (PA or 1,2-diacyl-sn-glycerol 3-phosphate) by esterifying an acyl-group to the sn-2 position of the glycerol backbone. PA is then transferred to the inner mitochondrial membrane to continue cardiolipin synthesis. Fourth, magnesium-dependent phosphatidate cytidylyltransferase catalyzes the conversion of PA into CDP-diacylglycerol. Fifth, CDP-diacylglycerol--glycerol-3-phosphate 3-phosphatidyltransferase synthesizes phosphatidylglycerophosphate (PGP). Sixth, phosphatidylglycerophosphatase and protein-tyrosine phosphatase dephosphorylates PGP to form phosphatidylglycerol (PG). Last, cardiolipin synthase catalyzes the synthesis of cardiolipin by transferring a phosphatidyl group from a second CDP-diacylglycerol to PG. It requires a divalent metal cation cofactor.

References:
PMID 16678169, PMID 21173190, PMID 22409430, PMID 18238778, PMID 16460752, PMID 24549054, PMID 7772607, PMID 14702039, PMID 17974005